Reactions with no subsystem in an organism or community that the file does not name (part 1 of 2)
Subsystem of 2014_11_19_rxnset (marichards/methanococcus), a genome-scale metabolic model of an organism or community that the file does not name. It holds 206 reactions and 118 genes.

1. aminopeptidase (rxn12636_c0)
   H + H2O + met-L-ala-L ⇌ L-Methionine + L-Alanine  (cytosol)
   Genes: mmp1204 or mmp1444

2. aminopeptidase (rxn12644_c0)
   H2O + ala-L-Thr-L ⇌ L-Alanine + L-Threonine  (cytosol)
   Genes: mmp1204 or mmp1444

3. aminopeptidase (rxn12640_c0)
   H2O + ala-L-glu-L ⇌ L-Alanine + L-Glutamate  (cytosol)
   Genes: mmp1204 or mmp1444

4. aminopeptidase (rxn12641_c0), EC 3.4.13.18
   H2O + L-alanylglycine ⇌ L-Alanine + Glycine  (cytosol)
   Genes: mmp1204 or mmp1444

5. aminopeptidase (rxn12637_c0), EC 3.4.13.18
   H2O + gly-asp-L ⇌ L-Aspartate + Glycine  (cytosol)
   Genes: mmp1204 or mmp1444

6. Gly-Cys aminopeptidase (rxn12844_c0), EC 3.4.11.2
   H2O + Gly-Cys ⇌ Glycine + L-Cysteine  (cytosol)
   Genes: mmp1204 or mmp1444

7. aminopeptidase (rxn12645_c0)
   H2O + gly-asn-L ⇌ Glycine + L-Asparagine  (cytosol)
   Genes: mmp1204 or mmp1444

8. Gly-Leu aminopeptidase (rxn12845_c0), EC 3.4.11.2
   H2O + Gly-Leu ⇌ Glycine + L-Leucine  (cytosol)
   Genes: mmp1204 or mmp1444

9. aminopeptidase (rxn12646_c0), EC 3.4.13.18
   H2O + Gly-Gln ⇌ Glycine + L-Glutamine  (cytosol)
   Genes: mmp1204 or mmp1444

10. Gly-Phe aminopeptidase (rxn12846_c0), EC 3.4.11.2
   H2O + Gly-Phe ⇌ Glycine + L-Phenylalanine  (cytosol)
   Genes: mmp1204 or mmp1444

11. aminopeptidase (rxn12634_c0)
   H2O + gly-glu-L ⇌ Glycine + L-Glutamate  (cytosol)
   Genes: mmp1204 or mmp1444

12. Gly-Try aminopeptidase (rxn12847_c0), EC 3.4.11.2
   H2O + Gly-Tyr ⇌ Glycine + L-Tyrosine  (cytosol)
   Genes: mmp1204 or mmp1444

13. aminopeptidase (rxn12635_c0), EC 3.4.13.18
   H2O + Gly-Met ⇌ L-Methionine + Glycine  (cytosol)
   Genes: mmp1204 or mmp1444

14. acetyl-phosphate ammonia:thioredoxin disulfide (rxn11676_c0), EC 1.21.4.2
   2 H + Reduced thioredoxin + Phosphate + Glycine → Oxidized thioredoxin + H2O + NH3 + Acetylphosphate  (cytosol)
   KEGG R07226

15. Hydrogenobyrinate  <=> Hydrogenobyrinate a,c diamide (rxn11544_c0)
   H2O + 2 ATP + 2 L-Glutamine + Hydrogenobyrinate ⇌ 2 ADP + PPi + 2 L-Glutamate + Hydrogenobyrinate_diamide  (cytosol)
   Genes: mmp1478 or mmp1477 or mmp0028

16. 4-Hydroxy-L-glutamate:2-oxoglutarate aminotransferase (rxn02339_c0), EC 2.6.1.23, 2.6.1.1
   2-Oxoglutarate + 4-Hydroxy-L-glutamate ⇌ L-Glutamate + 4-Hydroxy-2-oxoglutarate  (cytosol)
   Genes: mmp1396 or mmp1216 or mmp1072
   KEGG R03266

17. aminopeptidase (rxn12639_c0), EC 3.4.13.18
   H2O + Ala-Gln ⇌ L-Alanine + L-Glutamine  (cytosol)
   Genes: mmp1204 or mmp1444

18. aminopeptidase (rxn12633_c0), EC 3.4.13.18
   H2O + ala-L-asp-L ⇌ L-Alanine + L-Aspartate  (cytosol)
   Genes: mmp1204 or mmp1444

19. aminopeptidase (rxn12642_c0), EC 3.4.13.18
   H2O + Ala-His ⇌ L-Alanine + L-Histidine  (cytosol)
   Genes: mmp1204 or mmp1444

20. NCAIR synthetase and NCAIR mutase (rxn05229_c0)
   ATP + AIR + H2CO3 → H + Phosphate + 5'-Phosphoribosyl-4-carboxy-5-aminoimidazole + ADP  (cytosol)
   Genes: mmp0282

21. isohexadecanoyl-phosphatidate cytidylyltransferase (rxn10225_c0), EC 2.7.7.41
   1_2-diisohexadecanoyl-sn-glycerol_3-phosphate + CTP ⇌ CDP-1_2-diisohexadecanoylglycerol + PPi  (cytosol)
   Genes: mmp1698

22. isohexadecanoyl-CDPdiacylglycerol-serine O-phosphatidyltransferase (rxn10231_c0), EC 2.7.8.8
   L-Serine + CDP-1_2-diisohexadecanoylglycerol → H + CMP + Diisohexadecanoylphosphatidylserine  (cytosol)
   Genes: mmp1171

23. NAD kinase (dTTP) (rxn10060_c0), EC 2.7.1.23
   NAD + TTP ⇌ NADP + dTDP  (cytosol)
   Genes: mmp1489

24. myristoyl-lipoteichoic acid synthesis (n=24), linked, N-acetylglucosamine substituted (rxn10308_c0), EC 2.7.8.-
   Myristoyllipoteichoic_acid_n=24__linked__unsubstituted + 24 UDP-N-acetylglucosamine ⇌ 24 UDP + Myristoyllipoteichoic_acid_n=24__linked__N-acetyl-D-glucosamine  (cytosol)
   Genes: mmp1423

25. FACOAL150(ISO) (rxn05249_c0), EC 6.2.1.3
   H + CoA + ATP + fa3 → PPi + AMP + Iso C150 CoA C36H60N7O17P3S1  (cytosol)
   Genes: mmp0566

26. Undecaprenyl-diphospho-N-acetylmuramoyl-(N-acetylglucosamine)- (rxn03409_c0), EC 6.3.1.2
   ATP + NH3 + Undecaprenyl-diphospho-N-acetylmuramoyl-N-acetylglucosamine-L-ala-D-glu-meso-2-6-diaminopimeloyl-D-ala-D-ala → H + Phosphate + ADP + Undecaprenyl-diphospho-N-acetylmuramoyl-N-acetylglucosamine-L-alanyl-D-glutaminyl-meso-2_6-diaminopimeloyl-D-alanyl-D-alanine  (cytosol)
   Genes: mmp1206

27. Protein biosynthesis (rxn13782_c0)
   → Protein_biosynthesis  (cytosol)
   Genes: mmp1060 and mmp0326 and mmp0946 and mmp0575 and mmp0397 and mmp1592 and mmp1255 and mmp1011 and mmp1026 and mmp1474 and mmp0697 and mmp1510 and mmp0263 and mmp1614 and mmp0584 and mmp1496 and mmp0414 and mmp1616

28. anteisoheptadecanoyl-lipoteichoic acid synthesis (n=24), linked, N-acetylglucosamine substituted (rxn10311_c0), EC 2.7.8.-
   24 UDP-N-acetylglucosamine + Anteisoheptadecanoyllipoteichoic_acid_n=24__linked__unsubstituted ⇌ 24 UDP + Anteisoheptadecanoyllipoteichoic_acid_n=24__linked__N-acetyl-D-glucosamine  (cytosol)
   Genes: mmp1423

29. 2-Acetolactate carboxy-lyase (rxn02113_c0), EC 4.1.1.5
   H + ALCTT → CO2 + ACTN  (cytosol)
   Genes: mmp0613
   KEGG R02947

30. DNA replication (rxn13783_c0)
   → DNA_replication  (cytosol)
   Genes: (mmp0402 or mmp1397) and mmp1516 and mmp0594 and mmp0956 and mmp1286 and mmp0970

31. succinate dehyrdogenase (rxn10126_c0)
   Ubiquinone-8 + FADH2 → FAD + Ubiquinol-8  (cytosol)
   Genes: mmp1277 and mmp1067

32. CDP-diacylglycerol synthetase (n-C14:1) (rxn08308_c0), EC 2.7.7.41
   CTP + 1_2-ditetradec-7-enoyl-sn-glycerol_3-phosphate ⇌ PPi + CDP-1_2-ditetradec-7-enoylglycerol  (cytosol)
   Genes: mmp1698

33. Phosphatidylserine syntase (n-C14:1) (rxn09207_c0), EC 2.7.8.8
   L-Serine + CDP-1_2-ditetradec-7-enoylglycerol → H + CMP + phosphatidylserine_ditetradec-7-enoyl  (cytosol)
   Genes: mmp1171

34. CDP-diacylglycerol synthetase (n-C16:0) (rxn08309_c0), EC 2.7.7.41
   CTP + 1_2-dihexadecanoyl-sn-glycerol_3-phosphate ⇌ PPi + CDP-1_2-dihexadecanoylglycerol  (cytosol)
   Genes: mmp1698

35. Phosphatidylserine syntase (n-C16:0) (rxn09208_c0), EC 2.7.8.8
   L-Serine + CDP-1_2-dihexadecanoylglycerol → H + CMP + phosphatidylserine_dihexadecanoyl  (cytosol)
   Genes: mmp1171

36. CDP-diacylglycerol synthetase (n-C18:1) (rxn08312_c0), EC 2.7.7.41
   CTP + 1_2-dioctadec-11-enoyl-sn-glycerol_3-phosphate ⇌ PPi + CDP-1_2-dioctadec-11-enoylglycerol  (cytosol)
   Genes: mmp1698

37. Phosphatidylserine syntase (n-C18:1) (rxn09211_c0), EC 2.7.8.8
   L-Serine + CDP-1_2-dioctadec-11-enoylglycerol → H + CMP + phosphatidylserine_dioctadec-11-enoyl  (cytosol)
   Genes: mmp1171

38. isohexadecanoyl-lipoteichoic acid synthesis (n=24), linked, N-acetylglucosamine substituted (rxn10315_c0), EC 2.7.8.-
   24 UDP-N-acetylglucosamine + Isohexadecanoyllipoteichoic_acid_n=24__linked__unsubstituted ⇌ 24 UDP + Isohexadecanoyllipoteichoic_acid_n=24__linked__N-acetyl-D-glucosamine  (cytosol)
   Genes: mmp1423

39. stearoyl-lipoteichoic acid synthesis (n=24), linked, N-acetylglucosamine substituted (rxn10309_c0), EC 2.7.8.-
   24 UDP-N-acetylglucosamine + Stearoyllipoteichoic_acid_n=24__linked__unsubstituted ⇌ 24 UDP + Stearoyllipoteichoic_acid_n=24__linked__N-acetyl-D-glucosamine  (cytosol)
   Genes: mmp1423

40. FACOAL160(ISO) (rxn05250_c0), EC 6.2.1.3
   H + CoA + ATP + fa6 → PPi + AMP + Iso C160 CoA C37H62N7O17P3S1  (cytosol)
   Genes: mmp0566

41. hydrogen peroxide reductase (thioredoxin) (rxn09296_c0), EC 1.11.1.-
   Reduced thioredoxin + H2O2 → Oxidized thioredoxin + 2 H2O  (cytosol)
   Genes: mmp1635 or mmp0958

42. isotetradecanoyl-phosphatidate cytidylyltransferase (rxn10222_c0), EC 2.7.7.41
   CTP + 1_2-diisotetradecanoyl-sn-glycerol_3-phosphate ⇌ PPi + CDP-1_2-diisotetradecanoylglycerol  (cytosol)
   Genes: mmp1698

43. isotetradecanoyl-CDPdiacylglycerol-serine O-phosphatidyltransferase (rxn10228_c0), EC 2.7.8.8
   L-Serine + CDP-1_2-diisotetradecanoylglycerol → H + CMP + Diisotetradecanoylphosphatidylserine  (cytosol)
   Genes: mmp1171

44. RNA transcription (rxn13784_c0)
   → RNA_transcription  (cytosol)
   Genes: mmp1526 and mmp0323

45. FACOAL170(ISO) (rxn05252_c0), EC 6.2.1.3
   H + CoA + ATP + fa11 → PPi + AMP + Iso C170 CoA C38H64N7O17P3S1  (cytosol)
   Genes: mmp0566

46. isoheptadecanoyl-1-acylglycerol-3-phosphate O-acyltransferase (rxn10214_c0), EC 2.3.1.51
   Iso C170 CoA C38H64N7O17P3S1 + 1-isoheptadecanoyl-sn-glycerol_3-phosphate → CoA + 1_2-diisoheptadecanoyl-sn-glycerol_3-phosphate  (cytosol)

47. isoheptadecanoyl-phosphatidate cytidylyltransferase (rxn10220_c0), EC 2.7.7.41
   CTP + 1_2-diisoheptadecanoyl-sn-glycerol_3-phosphate ⇌ PPi + CDP-1_2-diisoheptadecanoylglycerol  (cytosol)
   Genes: mmp1698

48. isoheptadecanoyl-CDPdiacylglycerol-serine O-phosphatidyltransferase (rxn10226_c0), EC 2.7.8.8
   L-Serine + CDP-1_2-diisoheptadecanoylglycerol → H + CMP + Diisoheptadecanoylphosphatidylserine  (cytosol)
   Genes: mmp1171

49. isoheptadecanoyl-phosphatidylserine decarboxylase (rxn10232_c0), EC 4.1.1.65
   2 H + Diisoheptadecanoylphosphatidylserine → CO2 + Diisoheptadecanoylphosphatidylethanolamine  (cytosol)

50. isoheptadecanoyl-CDPdiacylglycerol:sn-glycerol-3-phosphate 3-phosphatidyltransferase (rxn10259_c0), EC 2.7.8.5
   CDP-1_2-diisoheptadecanoylglycerol + Glycerol-3-phosphate → CMP + Diisoheptadecanoylphosphatidylglycerophosphate  (cytosol)

51. isoheptadecanoyl-Phosphatidylglycerophosphate phosphohydrolase (rxn10265_c0), EC 3.1.3.27
   H2O + Diisoheptadecanoylphosphatidylglycerophosphate → H + Phosphate + Diisoheptadecanoylphosphatidylglycerol  (cytosol)
   Genes: mmp1631

52. isoheptadecanoyl-cardiolipin synthase (rxn10337_c0)
   2 Diisoheptadecanoylphosphatidylglycerol → Glycerol + Isoheptadecanoylcardiolipin_B._subtilis  (cytosol)

53. isoheptadecanoyl-glycerol-3-phosphate O-acyltransferase (rxn10205_c0), EC 2.3.1.15
   Iso C170 CoA C38H64N7O17P3S1 + Glycerol-3-phosphate → CoA + 1-isoheptadecanoyl-sn-glycerol_3-phosphate  (cytosol)

54. CDP-diacylglycerol synthetase (n-C14:0) (rxn08307_c0), EC 2.7.7.41
   CTP + 1_2-ditetradecanoyl-sn-glycerol_3-phosphate ⇌ PPi + CDP-1_2-ditetradecanoylglycerol  (cytosol)
   Genes: mmp1698

55. Phosphatidylserine syntase (n-C14:0) (rxn09206_c0), EC 2.7.8.8
   L-Serine + CDP-1_2-ditetradecanoylglycerol → H + CMP + phosphatidylserine_ditetradecanoyl  (cytosol)
   Genes: mmp1171

56. FACOAL140(ISO) (rxn05247_c0), EC 6.2.1.3
   H + CoA + ATP + fa1 → PPi + AMP + Iso C140 CoA C35H58N7O17P3S1  (cytosol)
   Genes: mmp0566

57. FACOAL150(anteiso) (rxn05248_c0), EC 6.2.1.3
   H + CoA + ATP + fa4 → PPi + AMP + Anteiso C150 CoA C36H60N7O17P3S1  (cytosol)
   Genes: mmp0566

58. isopentadecanoyl-phosphatidate cytidylyltransferase (rxn10223_c0), EC 2.7.7.41
   CTP + 1_2-diisopentadecanoyl-sn-glycerol_3-phosphate ⇌ PPi + CDP-1_2-diisopentadecanoylglycerol  (cytosol)
   Genes: mmp1698

59. isopentadecanoyl-CDPdiacylglycerol-serine O-phosphatidyltransferase (rxn10229_c0), EC 2.7.8.8
   L-Serine + CDP-1_2-diisopentadecanoylglycerol → H + CMP + Diisopentadecanoylphosphatidylserine  (cytosol)
   Genes: mmp1171

60. palmitoyl-lipoteichoic acid synthesis (n=24), linked, N-acetylglucosamine substituted (rxn10307_c0), EC 2.7.8.-
   24 UDP-N-acetylglucosamine + Palmitoyllipoteichoic_acid_n=24__linked__unsubstituted ⇌ 24 UDP + Palmitoyllipoteichoic_acid_n=24__linked__N-acetyl-D-glucosamine  (cytosol)
   Genes: mmp1423

61. isotetradecanoyl-lipoteichoic acid synthesis (n=24), linked, N-acetylglucosamine substituted (rxn10312_c0), EC 2.7.8.-
   24 UDP-N-acetylglucosamine + Isotetradecanoyllipoteichoic_acid_n=24__linked__unsubstituted ⇌ 24 UDP + Isotetradecanoyllipoteichoic_acid_n=24__linked__N-acetyl-D-glucosamine  (cytosol)
   Genes: mmp1423

62. FACOAL170(anteiso) (rxn05251_c0), EC 6.2.1.3
   H + CoA + ATP + fa12 → PPi + AMP + Anteiso C170 CoA C38H64N7O17P3S1  (cytosol)
   Genes: mmp0566

63. anteisoheptadecanoyl-1-acylglycerol-3-phosphate O-acyltransferase (rxn10215_c0), EC 2.3.1.51
   Anteiso C170 CoA C38H64N7O17P3S1 + 1-anteisoheptadecanoyl-sn-glycerol_3-phosphate → CoA + 1_2-dianteisoheptadecanoyl-sn-glycerol_3-phosphate  (cytosol)

64. anteisoheptadecanoyl-phosphatidate cytidylyltransferase (rxn10221_c0), EC 2.7.7.41
   CTP + 1_2-dianteisoheptadecanoyl-sn-glycerol_3-phosphate ⇌ PPi + CDP-1_2-dianteisoheptadecanoylglycerol  (cytosol)
   Genes: mmp1698

65. anteisoheptadecanoyl-CDPdiacylglycerol-serine O-phosphatidyltransferase (rxn10227_c0), EC 2.7.8.8
   L-Serine + CDP-1_2-dianteisoheptadecanoylglycerol → H + CMP + Dianteisoheptadecanoylphosphatidylserine  (cytosol)
   Genes: mmp1171

66. anteisoheptadecanoyl-phosphatidylserine decarboxylase (rxn10233_c0), EC 4.1.1.65
   2 H + Dianteisoheptadecanoylphosphatidylserine → CO2 + Dianteisoheptadecanoylphosphatidylethanolamine  (cytosol)

67. anteisoheptadecanoyl-CDPdiacylglycerol:sn-glycerol-3-phosphate 3-phosphatidyltransferase (rxn10260_c0), EC 2.7.8.5
   CDP-1_2-dianteisoheptadecanoylglycerol + Glycerol-3-phosphate → CMP + Dianteisoheptadecanoylphosphatidylglycerophosphate  (cytosol)

68. anteisoheptadecanoyl-Phosphatidylglycerophosphate phosphohydrolase (rxn10266_c0), EC 3.1.3.27
   H2O + Dianteisoheptadecanoylphosphatidylglycerophosphate → H + Phosphate + Dianteisoheptadecanoylphosphatidylglycerol  (cytosol)
   Genes: mmp1631

69. anteisoheptadecanoyl-cardiolipin synthase (rxn10338_c0)
   2 Dianteisoheptadecanoylphosphatidylglycerol → Glycerol + Anteisoheptadecanoylcardiolipin_B._subtilis  (cytosol)

70. anteisoheptadecanoyl-glycerol-3-phosphate O-acyltransferase (rxn10206_c0), EC 2.3.1.15
   Anteiso C170 CoA C38H64N7O17P3S1 + Glycerol-3-phosphate → CoA + 1-anteisoheptadecanoyl-sn-glycerol_3-phosphate  (cytosol)

71. isoheptadecanoyl-lipoteichoic acid synthesis (n=24), linked, N-acetylglucosamine substituted (rxn10310_c0), EC 2.7.8.-
   24 UDP-N-acetylglucosamine + Isoheptadecanoyllipoteichoic_acid_n=24__linked__unsubstituted ⇌ 24 UDP + Isoheptadecanoyllipoteichoic_acid_n=24__linked__N-acetyl-D-glucosamine  (cytosol)
   Genes: mmp1423

72. Undecaprenyl-diphospho-N-acetylmuramoyl-(N-acetylglucosamine)- (rxn03406_c0), EC 6.3.1.2
   ATP + NH3 + Undecaprenyl-diphospho-N-acetylmuramoyl-N-acetylglucosamine-L-alanyl-D-glutamyl-L-lysyl-D-alanyl-D-alanine → H + Phosphate + ADP + Undecaprenyl-diphospho-N-acetylmuramoyl-N-acetylglucosamine-L-alanyl-D-glutaminyl-L-lysyl-D-alanyl-D-alanine  (cytosol)
   Genes: mmp1206

73. cpd00155 phosphorylase (rxn05740_c0), EC 2.4.1.1
   H + Phosphate + Glycogen ⇌ Glucose-1-phosphate + glycogenn-1  (cytosol)
   Genes: mmp1220

74. aminopeptidase (rxn12638_c0)
   H2O + gly-pro-L → H + Glycine + L-Proline  (cytosol)
   Genes: mmp1204 or mmp1444

75. aminopeptidase (rxn12643_c0), EC 3.4.13.18
   H2O + Ala-Leu → L-Alanine + L-Leucine  (cytosol)
   Genes: mmp1204 or mmp1444

76. CDP-diacylglycerol synthetase (n-C12:0) (rxn08306_c0), EC 2.7.7.41
   CTP + 1_2-didodecanoyl-sn-glycerol_3-phosphate ⇌ PPi + CDP-1_2-didodecanoylglycerol  (cytosol)
   Genes: mmp1698

77. Phosphatidylserine syntase (n-C12:0) (rxn09205_c0), EC 2.7.8.8
   L-Serine + CDP-1_2-didodecanoylglycerol → H + CMP + phosphatidylserine_didodecanoyl  (cytosol)
   Genes: mmp1171

78. fatty-acid--CoA ligase (octadecenoate) (rxn09448_c0), EC 6.2.1.3
   H + CoA + ATP + octadecenoate → PPi + AMP + Octadecenoyl-CoA  (cytosol)
   Genes: mmp0566

79. Fatty acid oxidation (double bond on odd num. carbon), peroxisomal (rxn09467_c0)
   8 CoA + 8 H2O + 8 NAD + 7 O2 + Octadecenoyl-CoA → 8 H + 9 Acetyl-CoA + 8 NADH + 7 H2O2  (cytosol)

80. rxn05938 (rxn05938_c0), EC 1.2.7.1
   H + CO2 + Acetyl-CoA + Reducedferredoxin ⇌ CoA + Oxidizedferredoxin + Pyruvate  (cytosol)
   Genes: mmp1504 and mmp1502 and mmp1505 and mmp1507 and mmp1503 and mmp1506

81. Formylmethanofuran:(NAD) oxidoreductase (rxn11938_c0), EC 1.2.99.5
   H2O + Oxidizedferredoxin + Formylmethanofuran ⇌ H + CO2 + Reducedferredoxin + Methanofuran  (cytosol)
   Genes: (mmp1244 and mmp1245 and mmp1246 and mmp1247 and mmp1248 and (mmp1249 or mmp0070)) or (mmp0508 and mmp0509 and mmp0510 and (mmp0511 or mmp0512))

82. 2-oxoglutarate synthase (rev) (rxn05939_c0), EC 1.2.7.3
   H + CO2 + Reducedferredoxin + Succinyl-CoA ⇌ CoA + 2-Oxoglutarate + Oxidizedferredoxin  (cytosol)
   Genes: mmp1687 and mmp1316 and mmp0003 and mmp1315

83. HdrABC
   Oxidizedferredoxin + CoM-S-S-CoB + 2 H2 → 2 H + Reducedferredoxin + CoM + HTP  (cytosol)
   Genes: ((mmp0825 and mmp0821 and mmp0822 and mmp0823 and mmp0824) or (mmp1697 and mmp1692 and mmp1693 and mmp1694 and mmp1695 and mmp1696)) and ((mmp1053 and mmp1054) or (mmp1155 and mmp1154))

84. Succinate oxidoreductase (SuccOR)
   Fumarate + CoM + HTP → Succinate + CoM-S-S-CoB  (cytosol)
   Genes: mmp1277 and mmp1067

85. Formate-utilizing heterodisulfide reductase (Hdr_formate)
   2 Formate + Oxidizedferredoxin + CoM-S-S-CoB → 2 CO2 + Reducedferredoxin + CoM + HTP  (cytosol)
   Genes: ((mmp0825 or mmp1697) and ((mmp1053 and mmp1054) or (mmp1155 and mmp1154))) and ((mmp0138 and mmp0139) or (mmp1297 and mmp1298))

86. Carbon monoxide dehydrogenase (CODH)
   2 H + CO2 + CoA + Reducedferredoxin + 5-Methyl-H4MPT ⇌ Acetyl-CoA + H2O + Oxidizedferredoxin + H4MPT  (cytosol)
   Genes: mmp0979 and mmp0980 and mmp0981 and mmp0982 and mmp0983 and mmp0984 and mmp0985

87. b-ketoacyl synthetase (n-C14:0) (rxn05744_c0), EC 2.3.1.41
   17 H + Acetyl-CoA + 12 NADPH + 6 Malonyl-CoA → 6 CO2 + 7 CoA + 5 H2O + 12 NADP + Myristic_acid  (cytosol)

88. fatty acid synthase (n-C16:0) (rxn09433_c0), EC 2.3.1.85
   3 H + 2 NADPH + Myristic_acid + Malonyl-CoA → CO2 + CoA + H2O + 2 NADP + Palmitate  (cytosol)

89. fatty acid synthase (n-C18:0) (rxn09429_c0), EC 2.3.1.85
   3 H + 2 NADPH + Palmitate + Malonyl-CoA → CO2 + CoA + H2O + 2 NADP + Octadecanoate (n-C18:0)  (cytosol)

90. Lysophospholipase L2 (2-acylglycerophosphotidate, n-C18:0) (rxn08822_c0), EC 3.1.1.5
   H + Octadecanoate (n-C18:0) + Glycerol-3-phosphate → H2O + 2-octadecanoyl-sn-glycerol_3-phosphate  (cytosol)

91. Phospholipase A1 (phosphatidate, n-C18:0) (periplasm) (rxn09128_c0), EC 3.1.1.32
   H + Octadecanoate (n-C18:0) + 2-octadecanoyl-sn-glycerol_3-phosphate → H2O + 1_2-dioctadecanoyl-sn-glycerol_3-phosphate  (cytosol)
   Genes: mmp0276

92. CDP-diacylglycerol synthetase (n-C18:0) (rxn08311_c0), EC 2.7.7.41
   CTP + 1_2-dioctadecanoyl-sn-glycerol_3-phosphate ⇌ PPi + CDP-1_2-dioctadecanoylglycerol  (cytosol)
   Genes: mmp1698

93. Phosphatidylserine syntase (n-C18:0) (rxn09210_c0), EC 2.7.8.8
   L-Serine + CDP-1_2-dioctadecanoylglycerol → H + CMP + phosphatidylserine_dioctadecanoyl  (cytosol)
   Genes: mmp1171

94. Phosphatidylserine decarboxylase (n-C18:0) (rxn09202_c0), EC 4.1.1.65
   2 H + phosphatidylserine_dioctadecanoyl → CO2 + phosphatidylethanolamine_dioctadecanoyl  (cytosol)

95. Phosphatidylglycerol synthase (n-C18:0) (rxn09113_c0), EC 2.7.8.5
   CDP-1_2-dioctadecanoylglycerol + Glycerol-3-phosphate → CMP + Phosphatidylglycerophosphate_dioctadecanoyl  (cytosol)

96. phosphatidylglycerol phosphate phosphatase (n-C18:0) (rxn09106_c0), EC 3.1.3.27
   H2O + Phosphatidylglycerophosphate_dioctadecanoyl → H + Phosphate + Phosphatidylglycerol_dioctadecanoyl  (cytosol)
   Genes: mmp1631

97. stearoyl-cardiolipin synthase (rxn10336_c0)
   2 Phosphatidylglycerol_dioctadecanoyl → Glycerol + Stearoylcardiolipin_B._subtilis  (cytosol)

98. fatty acid synthase (n-C14:0) (rxn09437_c0), EC 2.3.1.85
   CO2 + CoA + H2O + 2 NADP + Myristic_acid → 3 H + 2 NADPH + ddca + Malonyl-CoA  (cytosol)

99. acyl-[acyl-carrier-protein] synthetase  (n-C12:0) (rxn08020_c0), EC 6.2.1.20
   H + ATP + ACP + ddca → PPi + AMP + Dodecanoyl-ACP  (cytosol)

100. 3-hydroxy-myristoyl-ACP synthesis (rxn10100_c0)
   2 H + NADPH + Malonyl-acyl-carrierprotein- + Dodecanoyl-ACP → CO2 + NADP + ACP + HMA  (cytosol)

101. C180SN (rxn10954_c0)
   7 CO2 + 8 H2O + 16 NADP + 7 ACP + Octadecanoyl-ACP → 23 H + 16 NADPH + 7 Malonyl-acyl-carrierprotein- + Acetoacetyl-ACP  (cytosol)

102. 5-methyl-hexanoyl-ACP:malonyl-[acyl-carrier-protein] C-acyltransferase (decarboxylating) (rxn05388_c0), EC 2.3.1.0
   H + 5-methyl-hexanoyl-ACP + Malonyl-acyl-carrierprotein- → CO2 + ACP + 7-methyl-3-oxo-octanoyl-ACP  (cytosol)
   Genes: mmp1211

103. 7-methyl-3-oxo-octanoyl-ACP:NADP+ oxidoreductase (rxn05389_c0), EC 1.1.1.0
   H + NADPH + 7-methyl-3-oxo-octanoyl-ACP → NADP + 7-methyl-3-hydroxy-octanoyl-ACP  (cytosol)